One subsystem of Gut microbiome atlas model msp_0964, a genome-scale metabolic model of [Clostridium] sp. CAG:571 (metagenomic species pangenome msp_0964): 3 reactions.
The model file names no subsystems; reactions are grouped by the subsystem or pathway that their identifiers have in BiGG, VMH, KEGG or MetaCyc, so a group may be only a fragment of its pathway.

- 2 NADPH + 2 H+ + Trinitrotoluene -> H2O + 2 NADP + 4-Hydroxylamino-2,6-dinitrotoluene in the cytosol. rxn07804 (EC 1.-.-.-), no gene assigned.
- 2 NADH + 2 H+ + Trinitrotoluene -> H2O + 2 NAD + 4-Hydroxylamino-2,6-dinitrotoluene in the cytosol. rxn07807 (EC 1.-.-.-), no gene assigned.
- 2 NADH + 2 H+ + Trinitrotoluene <-> H2O + 2 NAD + 2-Hydroxylamino-4,6-dinitrotoluene in the cytosol. rxn07832 (EC 1.-.-.-), no gene assigned.

Subsystem: Nitrotoluene degradation